Pathway: Metabolic pathways - Synechococcus sp. JA-2-3B'a(2-13) (part 2 of 6)
KEGG pathway cyb01100
Organism: Synechococcus sp. JA-2-3B'a(2-13) (Prokaryotes > Bacteria > Cyanobacteriota > Synechococcus)
The steps and any description are KEGG's general ones. This genome's genes are matched to them by orthology.

C5 isoprenoid biosynthesis, non-mevalonate pathway (module M00096, complete in this genome)
3. 2-C-Methyl-D-erythritol 4-phosphate <=> 4-(Cytidine 5'-diphospho)-2-C-methyl-D-erythritol. 2-C-Methyl-D-erythritol 4-phosphate + CTP <=> 4-(Cytidine 5'-diphospho)-2-C-methyl-D-erythritol + Diphosphate (R05633, EC 2.7.7.60). Catalysed by 2-C-methyl-D-erythritol 4-phosphate cytidylyltransferase: ispD (CYB_2706).
4. 4-(Cytidine 5'-diphospho)-2-C-methyl-D-erythritol <=> 2-Phospho-4-(cytidine 5'-diphospho)-2-C-methyl-D-erythritol. 4-(Cytidine 5'-diphospho)-2-C-methyl-D-erythritol + ATP <=> 2-Phospho-4-(cytidine 5'-diphospho)-2-C-methyl-D-erythritol + ADP (R05634, EC 2.7.1.148). Catalysed by 4-diphosphocytidyl-2-C-methyl-D-erythritol kinase: ispE (CYB_1390).
5. 2-Phospho-4-(cytidine 5'-diphospho)-2-C-methyl-D-erythritol <=> 2-C-Methyl-D-erythritol 2,4-cyclodiphosphate. 2-Phospho-4-(cytidine 5'-diphospho)-2-C-methyl-D-erythritol <=> 2-C-Methyl-D-erythritol 2,4-cyclodiphosphate + CMP (R05637, EC 4.6.1.12). Catalysed by 2-C-methyl-D-erythritol 2,4-cyclodiphosphate synthase: ispF (CYB_0783).
6. 2-C-Methyl-D-erythritol 2,4-cyclodiphosphate <=> 1-Hydroxy-2-methyl-2-butenyl 4-diphosphate. 2-C-Methyl-D-erythritol 2,4-cyclodiphosphate + 2 Reduced ferredoxin <=> 1-Hydroxy-2-methyl-2-butenyl 4-diphosphate + H2O + 2 Oxidized ferredoxin (R08689, EC 1.17.7.1). Catalysed by (E)-4-hydroxy-3-methylbut-2-enyl-diphosphate synthase: ispG (CYB_0121). Alternatively: 1-Hydroxy-2-methyl-2-butenyl 4-diphosphate + H2O + Oxidized flavodoxin <=> 2-C-Methyl-D-erythritol 2,4-cyclodiphosphate + Reduced flavodoxin (R10859, EC 1.17.7.3). Catalysed by (E)-4-hydroxy-3-methylbut-2-enyl-diphosphate synthase: ispG.
7. 1-Hydroxy-2-methyl-2-butenyl 4-diphosphate <=> Isopentenyl diphosphate. 1-Hydroxy-2-methyl-2-butenyl 4-diphosphate + 2 Reduced ferredoxin + 2 H+ <=> Isopentenyl diphosphate + 2 Oxidized ferredoxin + H2O (R05884, EC 1.17.7.4). Catalysed by 4-hydroxy-3-methylbut-2-en-1-yl diphosphate reductase: ispH (CYB_2643).
8. Isopentenyl diphosphate <=> Dimethylallyl diphosphate (R01123, EC 5.3.3.2). Catalysed by isopentenyl-diphosphate Delta-isomerase: fni (CYB_2691).

Lysine biosynthesis, DAP aminotransferase pathway, aspartate => lysine (module M00527, complete in this genome)
1. L-Aspartate <=> 4-Phospho-L-aspartate. ATP + L-Aspartate <=> ADP + 4-Phospho-L-aspartate (R00480, EC 2.7.2.4). Catalysed by aspartate kinase: CYB_0217.
2. 4-Phospho-L-aspartate <=> L-Aspartate 4-semialdehyde. L-Aspartate 4-semialdehyde + Orthophosphate + NADP+ <=> 4-Phospho-L-aspartate + NADPH + H+ (R02291, EC 1.2.1.11). Catalysed by aspartate-semialdehyde dehydrogenase: asd (CYB_1568).
3. L-Aspartate 4-semialdehyde <=> (2S,4S)-4-Hydroxy-2,3,4,5-tetrahydrodipicolinate. L-Aspartate 4-semialdehyde + Pyruvate <=> (2S,4S)-4-Hydroxy-2,3,4,5-tetrahydrodipicolinate + H2O (R10147, EC 4.3.3.7). Catalysed by 4-hydroxy-tetrahydrodipicolinate synthase: dapA (CYB_0048).
4. (2S,4S)-4-Hydroxy-2,3,4,5-tetrahydrodipicolinate <=> 2,3,4,5-Tetrahydrodipicolinate. 2,3,4,5-Tetrahydrodipicolinate + NAD+ + H2O <=> (2S,4S)-4-Hydroxy-2,3,4,5-tetrahydrodipicolinate + NADH + H+ (R04198, EC 1.17.1.8). Catalysed by 4-hydroxy-tetrahydrodipicolinate reductase: dapB (CYB_0924). Alternatively: 2,3,4,5-Tetrahydrodipicolinate + NADP+ + H2O <=> (2S,4S)-4-Hydroxy-2,3,4,5-tetrahydrodipicolinate + NADPH + H+ (R04199, EC 1.17.1.8). Catalysed by 4-hydroxy-tetrahydrodipicolinate reductase: dapB.
5. 2,3,4,5-Tetrahydrodipicolinate <=> LL-2,6-Diaminoheptanedioate. LL-2,6-Diaminoheptanedioate + 2-Oxoglutarate <=> 2,3,4,5-Tetrahydrodipicolinate + L-Glutamate + H2O (R07613, EC 2.6.1.83). Catalysed by LL-diaminopimelate aminotransferase: CYB_1262, aspB (CYB_1421).
6. LL-2,6-Diaminoheptanedioate <=> meso-2,6-Diaminoheptanedioate (R02735, EC 5.1.1.7). Catalysed by diaminopimelate epimerase: dapF (CYB_1371).
7. meso-2,6-Diaminoheptanedioate <=> L-Lysine. meso-2,6-Diaminoheptanedioate <=> L-Lysine + CO2 (R00451, EC 4.1.1.20). Catalysed by diaminopimelate decarboxylase: lysA (CYB_1644).

Tryptophan biosynthesis, chorismate => tryptophan (module M00023, complete in this genome)
1. Chorismate <=> Anthranilate. Chorismate + Ammonia <=> Anthranilate + Pyruvate + H2O (R00985, EC 4.1.3.27). Catalysed by anthranilate synthase component I: trpE (CYB_0535); anthranilate synthase component II: trpG (CYB_2417). Alternatively: Chorismate + L-Glutamine <=> Anthranilate + Pyruvate + L-Glutamate (R00986, EC 4.1.3.27). Catalysed by anthranilate synthase component I: trpE; anthranilate synthase component II: trpG.
2. Anthranilate <=> N-(5-Phospho-D-ribosyl)anthranilate. N-(5-Phospho-D-ribosyl)anthranilate + Diphosphate <=> Anthranilate + 5-Phospho-alpha-D-ribose 1-diphosphate (R01073, EC 2.4.2.18). Catalysed by anthranilate phosphoribosyltransferase: trpD (CYB_0050).
3. N-(5-Phospho-D-ribosyl)anthranilate <=> 1-(2-Carboxyphenylamino)-1-deoxy-D-ribulose 5-phosphate (R03509, EC 5.3.1.24). Catalysed by phosphoribosylanthranilate isomerase: trpF (CYB_0194).
4. 1-(2-Carboxyphenylamino)-1-deoxy-D-ribulose 5-phosphate <=> Indoleglycerol phosphate. 1-(2-Carboxyphenylamino)-1-deoxy-D-ribulose 5-phosphate <=> Indoleglycerol phosphate + CO2 + H2O (R03508, EC 4.1.1.48). Catalysed by indole-3-glycerol phosphate synthase: trpC (CYB_2343).
5. Indoleglycerol phosphate <=> L-Tryptophan. L-Serine + Indoleglycerol phosphate <=> L-Tryptophan + D-Glyceraldehyde 3-phosphate + H2O (R02722, EC 4.2.1.20). Catalysed by tryptophan synthase alpha chain: trpA (CYB_0937); tryptophan synthase beta chain: trpB (CYB_1508).

Threonine biosynthesis, aspartate => homoserine => threonine (module M00018, complete in this genome)
1. L-Aspartate <=> 4-Phospho-L-aspartate. Reaction R00480 (CYB_0217), as in step 1 of module M00527.
2. 4-Phospho-L-aspartate <=> L-Aspartate 4-semialdehyde. Reaction R02291 (asd), as in step 2 of module M00527.
3. L-Aspartate 4-semialdehyde <=> L-Homoserine. L-Homoserine + NAD+ <=> L-Aspartate 4-semialdehyde + NADH + H+ (R01773, EC 1.1.1.3). Catalysed by homoserine dehydrogenase: hom (CYB_1425). Alternatively: L-Homoserine + NADP+ <=> L-Aspartate 4-semialdehyde + NADPH + H+ (R01775, EC 1.1.1.3). Catalysed by homoserine dehydrogenase: hom.
4. L-Homoserine <=> O-Phospho-L-homoserine. ATP + L-Homoserine <=> ADP + O-Phospho-L-homoserine (R01771, EC 2.7.1.39). Catalysed by homoserine kinase: thrB (CYB_1902).
5. O-Phospho-L-homoserine <=> L-Threonine. O-Phospho-L-homoserine + H2O <=> L-Threonine + Orthophosphate (R01466, EC 4.2.3.1). Catalysed by threonine synthase: thrC-1 (CYB_2298), thrC-2 (CYB_2820).

Ornithine-ammonia cycle (module M00978, complete in this genome)
1. Ammonia <=> L-Glutamine. ATP + L-Glutamate + Ammonia <=> ADP + Orthophosphate + L-Glutamine (R00253, EC 6.3.1.2). Catalysed by glutamine synthetase: glnA-1 (CYB_1005), glnA-2 (CYB_2804).
2. L-Glutamine <=> Carbamoyl phosphate. 2 ATP + L-Glutamine + HCO3- + H2O <=> 2 ADP + Orthophosphate + L-Glutamate + Carbamoyl phosphate (R00575, EC 6.3.5.5). Catalysed by carbamoyl-phosphate synthase large subunit: carB (CYB_0215); carbamoyl-phosphate synthase small subunit: carA (CYB_1236).
3. Carbamoyl phosphate <=> L-Citrulline. Carbamoyl phosphate + L-Ornithine <=> Orthophosphate + L-Citrulline (R01398, EC 2.1.3.3). Catalysed by ornithine carbamoyltransferase: argF (CYB_0821).
4. L-Citrulline <=> N-(L-Arginino)succinate. ATP + L-Citrulline + L-Aspartate <=> AMP + Diphosphate + N-(L-Arginino)succinate (R01954, EC 6.3.4.5). Catalysed by argininosuccinate synthase: argG (CYB_1752).
5. N-(L-Arginino)succinate <=> L-Arginine. N-(L-Arginino)succinate <=> Fumarate + L-Arginine (R01086, EC 4.3.2.1). Catalysed by argininosuccinate lyase: argH (CYB_2070).
6. L-Arginine <=> CO2 + Ammonia. L-Arginine + 2 H2O <=> L-Ornithine + CO2 + 2 Ammonia (R13308, EC 3.5.3.27). Catalysed by arginine dihydrolase / ornithine cyclodeaminase: CYB_0250.

Ornithine biosynthesis, glutamate => ornithine (module M00028, complete in this genome)
1. L-Glutamate <=> N-Acetyl-L-glutamate. Acetyl-CoA + L-Glutamate <=> CoA + N-Acetyl-L-glutamate (R00259, EC 2.3.1.1). Catalysed by glutamate N-acetyltransferase / amino-acid N-acetyltransferase: argJ (CYB_2548).
2. N-Acetyl-L-glutamate <=> N-Acetyl-L-glutamate 5-phosphate. ATP + N-Acetyl-L-glutamate <=> ADP + N-Acetyl-L-glutamate 5-phosphate (R02649, EC 2.7.2.8). Catalysed by acetylglutamate kinase: argB (CYB_1687).
3. N-Acetyl-L-glutamate 5-phosphate <=> N-Acetyl-L-glutamate 5-semialdehyde. N-Acetyl-L-glutamate 5-semialdehyde + Orthophosphate + NADP+ <=> N-Acetyl-L-glutamate 5-phosphate + NADPH + H+ (R03443, EC 1.2.1.38). Catalysed by N-acetyl-gamma-glutamyl-phosphate reductase: argC (CYB_0289).
4. N-Acetyl-L-glutamate 5-semialdehyde <=> N-Acetylornithine. N-Acetylornithine + 2-Oxoglutarate <=> N-Acetyl-L-glutamate 5-semialdehyde + L-Glutamate (R02283, EC 2.6.1.11). Catalysed by acetylornithine/N-succinyldiaminopimelate aminotransferase: argD (CYB_1419).
5. N-Acetylornithine <=> L-Ornithine. N-Acetylornithine + L-Glutamate <=> L-Ornithine + N-Acetyl-L-glutamate (R02282, EC 2.3.1.35). Catalysed by glutamate N-acetyltransferase / amino-acid N-acetyltransferase: argJ.

Guanine ribonucleotide biosynthesis, IMP => GDP,GTP (module M00050, complete in this genome)
1. IMP <=> Xanthosine 5'-phosphate. IMP + NAD+ + H2O <=> Xanthosine 5'-phosphate + NADH + H+ (R01130, EC 1.1.1.205). Catalysed by IMP dehydrogenase: CYB_1616.
2. Xanthosine 5'-phosphate <=> GMP. ATP + Xanthosine 5'-phosphate + Ammonia <=> AMP + Diphosphate + GMP (R01230, EC 6.3.5.2). Catalysed by GMP synthase (glutamine-hydrolysing): guaA (CYB_1168). Alternatively: ATP + Xanthosine 5'-phosphate + L-Glutamine + H2O <=> AMP + Diphosphate + GMP + L-Glutamate (R01231, EC 6.3.5.2). Catalysed by GMP synthase (glutamine-hydrolysing): guaA.
3. GMP <=> GDP. ATP + GMP <=> ADP + GDP (R00332, EC 2.7.4.8). Catalysed by guanylate kinase: CYB_0056.
4. GDP <=> GTP. ATP + GDP <=> ADP + GTP (R00330, EC 2.7.4.6). Catalysed by nucleoside-diphosphate kinase: ndk (CYB_0270).

Pyrimidine ribonucleotide biosynthesis, UMP => UDP/UTP,CDP/CTP (module M00052, complete in this genome)
1. UMP <=> UDP. ATP + UMP <=> ADP + UDP (R00158, EC 2.7.4.22). Catalysed by uridylate kinase: pyrH (CYB_2292).
2. UDP <=> UTP. ATP + UDP <=> ADP + UTP (R00156, EC 2.7.4.6). Catalysed by nucleoside-diphosphate kinase: ndk.
3. UTP <=> CTP. ATP + UTP + Ammonia <=> ADP + Orthophosphate + CTP (R00571, EC 6.3.4.2). Catalysed by CTP synthase: pyrG (CYB_1478). Alternatively: ATP + UTP + L-Glutamine + H2O <=> ADP + Orthophosphate + CTP + L-Glutamate (R00573, EC 6.3.4.2). Catalysed by CTP synthase: pyrG.
4. CTP <=> CDP. ATP + CDP <=> ADP + CTP (R00570, EC 2.7.4.6). Catalysed by nucleoside-diphosphate kinase: ndk.

Citrate cycle, first carbon oxidation, oxaloacetate => 2-oxoglutarate (module M00010, complete in this genome)
1. Oxaloacetate + Acetyl-CoA <=> Citrate. Citrate + CoA <=> Acetyl-CoA + H2O + Oxaloacetate (R00351, EC 2.3.3.5). Catalysed by 2-methylcitrate synthase: CYB_1908.
2. Citrate <=> Isocitrate. Citrate <=> cis-Aconitate + H2O (R01325, EC 4.2.1.3). Catalysed by aconitate hydratase 2 / 2-methylisocitrate dehydratase: acnB (CYB_1587). Then: Isocitrate <=> cis-Aconitate + H2O (R01900, EC 4.2.1.3). Catalysed by aconitate hydratase 2 / 2-methylisocitrate dehydratase: acnB. Alternatively: Citrate <=> Isocitrate (R01324, EC 4.2.1.3). Catalysed by aconitate hydratase 2 / 2-methylisocitrate dehydratase: acnB.
3. Isocitrate <=> 2-Oxoglutarate. Isocitrate + NAD+ <=> 2-Oxoglutarate + CO2 + NADH + H+ (R00709, EC 1.1.1.41). Catalysed by isocitrate dehydrogenase (NAD+): CYB_1678.

NAD biosynthesis, aspartate => quinolinate => NAD (module M00115, complete in this genome)
1. L-Aspartate <=> Iminoaspartate. L-Aspartate + Oxygen <=> Iminoaspartate + Hydrogen peroxide (R00481, EC 1.4.3.16). Catalysed by L-aspartate oxidase: nadB (CYB_2480).
2. Iminoaspartate <=> Quinolinate. Quinolinate + 2 H2O + Orthophosphate <=> Iminoaspartate + Glycerone phosphate (R04292, EC 2.5.1.72). Catalysed by quinolinate synthase: nadA (CYB_2482).
3. Quinolinate <=> Nicotinate D-ribonucleotide. Nicotinate D-ribonucleotide + Diphosphate + CO2 <=> Quinolinate + 5-Phospho-alpha-D-ribose 1-diphosphate (R03348, EC 2.4.2.19). Catalysed by nicotinate-nucleotide pyrophosphorylase (carboxylating): nadC (CYB_2483).
4. Nicotinate D-ribonucleotide <=> Deamino-NAD+. ATP + Nicotinate D-ribonucleotide <=> Diphosphate + Deamino-NAD+ (R03005, EC 2.7.7.18). Catalysed by nicotinate-nucleotide adenylyltransferase: nadD (CYB_0547).
5. Deamino-NAD+ <=> NAD+. ATP + Deamino-NAD+ + L-Glutamine + H2O <=> AMP + Diphosphate + NAD+ + L-Glutamate (R00257, EC 6.3.5.1). Catalysed by NAD+ synthase (glutamine-hydrolysing): nadE (CYB_1248).

Coenzyme A biosynthesis, pantothenate => CoA (module M00120, complete in this genome)
1. Pantothenate <=> D-4'-Phosphopantothenate. ATP + Pantothenate <=> ADP + D-4'-Phosphopantothenate (R03018, EC 2.7.1.33). Catalysed by type III pantothenate kinase: CYB_1510.
2. D-4'-Phosphopantothenate <=> (R)-4'-Phosphopantothenoyl-L-cysteine. CTP + D-4'-Phosphopantothenate + L-Cysteine <=> CMP + Diphosphate + (R)-4'-Phosphopantothenoyl-L-cysteine (R04231, EC 6.3.2.5). Catalysed by phosphopantothenoylcysteine decarboxylase / phosphopantothenate---cysteine ligase: coaBC (CYB_0983).
3. (R)-4'-Phosphopantothenoyl-L-cysteine <=> Pantetheine 4'-phosphate. (R)-4'-Phosphopantothenoyl-L-cysteine <=> Pantetheine 4'-phosphate + CO2 (R03269, EC 4.1.1.36). Catalysed by phosphopantothenoylcysteine decarboxylase / phosphopantothenate---cysteine ligase: coaBC.
4. Pantetheine 4'-phosphate <=> Dephospho-CoA. ATP + Pantetheine 4'-phosphate <=> Diphosphate + Dephospho-CoA (R03035, EC 2.7.7.3). Catalysed by pantetheine-phosphate adenylyltransferase: coaD (CYB_2196).
5. Dephospho-CoA <=> CoA. ATP + Dephospho-CoA <=> ADP + CoA (R00130, EC 2.7.1.24). Catalysed by dephospho-CoA kinase: coaE (CYB_1306).

Molybdenum cofactor biosynthesis, GTP => molybdenum cofactor (module M00880, complete in this genome)
1. GTP <=> (8S)-3',8-Cyclo-7,8-dihydroguanosine 5'-triphosphate. GTP + S-Adenosyl-L-methionine + Reduced acceptor <=> (8S)-3',8-Cyclo-7,8-dihydroguanosine 5'-triphosphate + 5'-Deoxyadenosine + L-Methionine + Acceptor (R09394, EC 4.1.99.22). Catalysed by GTP 3',8-cyclase: moaA (CYB_2799).
2. (8S)-3',8-Cyclo-7,8-dihydroguanosine 5'-triphosphate <=> Precursor Z. (8S)-3',8-Cyclo-7,8-dihydroguanosine 5'-triphosphate + H2O <=> Precursor Z + Diphosphate (R11372, EC 4.6.1.17). Catalysed by cyclic pyranopterin monophosphate synthase: moaC (CYB_2860).
3. Precursor Z <=> Molybdopterin. Precursor Z + 2 Thiocarboxy-[sulfur-carrier protein] <=> Molybdopterin + 2 Sulfur-carrier protein (R09395, EC 2.8.1.12). Catalysed by molybdopterin synthase catalytic subunit: moaE (CYB_2203).
4. Molybdopterin <=> Adenylated molybdopterin. ATP + Molybdopterin <=> Diphosphate + Adenylated molybdopterin (R09726, EC 2.7.7.75). Catalysed by molybdopterin adenylyltransferase: CYB_2593.
5. Adenylated molybdopterin <=> Molybdoenzyme molybdenum cofactor. Adenylated molybdopterin + Molybdate <=> Molybdoenzyme molybdenum cofactor + AMP + H2O (R09735, EC 2.10.1.1). Catalysed by molybdopterin molybdotransferase: moeA (CYB_0206).

Adenine ribonucleotide biosynthesis, IMP => ADP,ATP (module M00049, complete in this genome)
1. IMP <=> N6-(1,2-Dicarboxyethyl)-AMP. GTP + IMP + L-Aspartate <=> GDP + Orthophosphate + N6-(1,2-Dicarboxyethyl)-AMP (R01135, EC 6.3.4.4). Catalysed by adenylosuccinate synthase: purA (CYB_0079).
2. N6-(1,2-Dicarboxyethyl)-AMP <=> AMP. N6-(1,2-Dicarboxyethyl)-AMP <=> Fumarate + AMP (R01083, EC 4.3.2.2). Catalysed by adenylosuccinate lyase: purB.
3. AMP <=> ADP. ATP + AMP <=> 2 ADP (R00127, EC 2.7.4.3). Catalysed by adenylate kinase: adk (CYB_2616).
4. ADP <=> ATP. ATP + NDP <=> ADP + Nucleoside triphosphate (R00331, EC 2.7.4.6). Catalysed by nucleoside-diphosphate kinase: ndk.

Polyamine biosynthesis, arginine => agmatine => putrescine => spermidine (module M00133, complete in this genome)
1. L-Arginine <=> Agmatine. L-Arginine <=> Agmatine + CO2 (R00566, EC 4.1.1.19). Catalysed by arginine decarboxylase: speA (CYB_2779).
2. Agmatine <=> Putrescine. Agmatine + H2O <=> Putrescine + Urea (R01157, EC 3.5.3.11). Catalysed by agmatinase: CYB_2252.
3. New starting compound: S-Adenosyl-L-methionine <=> S-Adenosylmethioninamine. S-Adenosyl-L-methionine + H+ <=> S-Adenosylmethioninamine + CO2 (R00178, EC 4.1.1.50). Catalysed by S-adenosylmethionine decarboxylase: CYB_0057.
4. S-Adenosylmethioninamine + Putrescine <=> Spermidine. S-Adenosylmethioninamine + Putrescine <=> 5'-Methylthioadenosine + Spermidine (R01920, EC 2.5.1.16). Catalysed by spermidine synthase: speE (CYB_0058).

Assimilatory sulfate reduction, sulfate => H2S (module M00176, complete in this genome)
1. Sulfate <=> Adenylyl sulfate. ATP + Sulfate <=> Diphosphate + Adenylyl sulfate (R00529, EC 2.7.7.4). Catalysed by sulfate adenylyltransferase: sat (CYB_1070).
2. Adenylyl sulfate <=> 3'-Phosphoadenylyl sulfate. ATP + Adenylyl sulfate <=> ADP + 3'-Phosphoadenylyl sulfate (R00509, EC 2.7.1.25). Catalysed by adenylylsulfate kinase: cysC (CYB_1417).
3. 3'-Phosphoadenylyl sulfate <=> Sulfite. Thioredoxin + 3'-Phosphoadenylyl sulfate <=> Thioredoxin disulfide + Sulfite + Adenosine 3',5'-bisphosphate (R02021, EC 1.8.4.8). Catalysed by phosphoadenosine phosphosulfate reductase: cysH (CYB_0438).
4. Sulfite <=> Hydrogen sulfide. Hydrogen sulfide + 6 Oxidized ferredoxin + 3 H2O <=> Sulfite + 6 Reduced ferredoxin + 6 H+ (R00859, EC 1.8.7.1). Catalysed by sulfite reductase (ferredoxin): sir (CYB_0180).

Glycine cleavage system (module M00621, complete in this genome)
1. Glycine + Lipoylprotein <=> [Protein]-S8-aminomethyldihydrolipoyllysine + CO2 (R03425, EC 1.4.4.2). Catalysed by glycine cleavage system P protein (glycine dehydrogenase): gcvP (CYB_0137).
2. [Protein]-S8-aminomethyldihydrolipoyllysine + Tetrahydrofolate <=> Dihydrolipoylprotein + 5,10-Methylenetetrahydrofolate + Ammonia (R04125, EC 2.1.2.10). Catalysed by glycine cleavage system T protein (aminomethyltransferase): gcvT (CYB_1141).
3. Dihydrolipoylprotein <=> Lipoylprotein. Dihydrolipoylprotein + NAD+ <=> Lipoylprotein + NADH + H+ (R03815, EC 1.8.1.4). Catalysed by dihydrolipoyl dehydrogenase: lpdA (CYB_0749).
4. From the substrate of step 2: Glycine + Tetrahydrofolate <=> Ammonia + 5,10-Methylenetetrahydrofolate. Glycine + Tetrahydrofolate + NAD+ <=> 5,10-Methylenetetrahydrofolate + Ammonia + CO2 + NADH + H+ (R01221, EC 1.4.1.27). Catalysed by glycine cleavage system P protein (glycine dehydrogenase): gcvP; dihydrolipoyl dehydrogenase: lpdA; glycine cleavage system T protein (aminomethyltransferase): gcvT; glycine cleavage system H protein: gcvH (CYB_0348).

Leucine biosynthesis, 2-oxoisovalerate => 2-oxoisocaproate (module M00432, complete in this genome)
1. 3-Methyl-2-oxobutanoic acid + Acetyl-CoA <=> alpha-Isopropylmalate. alpha-Isopropylmalate + CoA <=> Acetyl-CoA + 3-Methyl-2-oxobutanoic acid + H2O (R01213, EC 2.3.3.13). Catalysed by 2-isopropylmalate synthase: CYB_1307, leuA (CYB_1442).
2. alpha-Isopropylmalate => (2R,3S)-3-Isopropylmalate. alpha-Isopropylmalate <=> 2-Isopropylmaleate + H2O (R03968, EC 4.2.1.33). Catalysed by 3-isopropylmalate/(R)-2-methylmalate dehydratase large subunit: leuC (CYB_0327); 3-isopropylmalate/(R)-2-methylmalate dehydratase small subunit: leuD (CYB_2021). Then: (2R,3S)-3-Isopropylmalate <=> 2-Isopropylmaleate + H2O (R04001, EC 4.2.1.33). Catalysed by 3-isopropylmalate/(R)-2-methylmalate dehydratase large subunit: leuC; 3-isopropylmalate/(R)-2-methylmalate dehydratase small subunit: leuD.
3. (2R,3S)-3-Isopropylmalate <=> 4-Methyl-2-oxopentanoate. (2R,3S)-3-Isopropylmalate + NAD+ <=> (2S)-2-Isopropyl-3-oxosuccinate + NADH + H+ (R04426, EC 1.1.1.85). Catalysed by 3-isopropylmalate dehydrogenase: leuB (CYB_1631). Then: 4-Methyl-2-oxopentanoate + CO2 <=> (2S)-2-Isopropyl-3-oxosuccinate (R01652). Non-enzymatic.

Fatty acid biosynthesis, initiation (module M00082, complete in this genome)
1. Acetyl-CoA <=> Malonyl-CoA. ATP + Acetyl-CoA + HCO3- <=> ADP + Orthophosphate + Malonyl-CoA (R00742, EC 6.4.1.2). Catalysed by acetyl-CoA carboxylase, biotin carboxylase subunit: accC (CYB_1391); acetyl-CoA carboxylase carboxyl transferase subunit alpha: accA (CYB_2755); acetyl-CoA carboxylase carboxyl transferase subunit beta: accD (CYB_2665); acetyl-CoA carboxylase biotin carboxyl carrier protein: accB (CYB_0436).
2. Malonyl-CoA <=> Malonyl-[acyl-carrier protein]. Malonyl-CoA + Acyl-carrier protein <=> CoA + Malonyl-[acyl-carrier protein] (R01626, EC 2.3.1.39). Catalysed by [acyl-carrier-protein] S-malonyltransferase: fabD (CYB_2339).
3. From the substrate of step 1: Acetyl-CoA <=> Acetyl-[acyl-carrier protein]. Reaction R01624. No gene is listed for this step.
4. Acetyl-[acyl-carrier protein] + Malonyl-[acyl-carrier protein] <=> Acetoacetyl-[acp]. Reaction R04355 (fabF), as in step 1 of module M00083.
Alternative to steps 3-4: Acetyl-CoA + Malonyl-[acyl-carrier protein] <=> Acetoacetyl-[acp]. Acetyl-CoA + Malonyl-[acyl-carrier protein] <=> Acetoacetyl-[acp] + CoA + CO2 (R10707, EC 2.3.1.180). Catalysed by 3-oxoacyl-[acyl-carrier-protein] synthase III: fabH (CYB_2340).

Glycogen biosynthesis, glucose-1P => glycogen/starch (module M00854, complete in this genome)
1. D-Glucose 1-phosphate <=> UDP-glucose. UTP + D-Glucose 1-phosphate <=> Diphosphate + UDP-glucose (R00289, EC 2.7.7.9). Catalysed by UTP---glucose-1-phosphate uridylyltransferase: CYB_1549.
2. UDP-glucose <=> Amylose. Reaction R00292. No gene is listed for this step.
3. From the substrate of step 1: D-Glucose 1-phosphate <=> ADP-glucose. ATP + D-Glucose 1-phosphate <=> Diphosphate + ADP-glucose (R00948, EC 2.7.7.27). Catalysed by glucose-1-phosphate adenylyltransferase: glgC (CYB_1067).
4. ADP-glucose <=> Amylose. ADP-glucose + Amylose <=> ADP + Amylose (R02421, EC 2.4.1.21). Catalysed by starch synthase: glgA-1 (CYB_0646), glgA-2 (CYB_1734).
5. Amylose <=> Starch (R02110, EC 2.4.1.18). Catalysed by 1,4-alpha-glucan branching enzyme: glgB (CYB_1978); 1,4-alpha-glucan branching enzyme: CYB_0647.

Lipoic acid biosynthesis, plants and bacteria, octanoyl-ACP => dihydrolipoyl-E2/H (module M00881, complete in this genome)
1. Octanoyl-[acp] <=> [Lipoyl-carrier protein E2]-N6-octanoyl-L-lysine. Octanoyl-[acp] + Lipoyl-carrier protein E2 <=> [Lipoyl-carrier protein E2]-N6-octanoyl-L-lysine + Acyl-carrier protein (R12427, EC 2.3.1.181). Catalysed by lipoyl(octanoyl) transferase: lipB (CYB_1921).
2. [Lipoyl-carrier protein E2]-N6-octanoyl-L-lysine <=> Enzyme N6-(dihydrolipoyl)lysine. [Lipoyl-carrier protein E2]-N6-octanoyl-L-lysine + [Fe-S] cluster scaffold protein carrying a [4Fe-4S]2+ cluster + 2 S-Adenosyl-L-methionine + 2 Reduced [2Fe-2S] ferredoxin + 8 H+ <=> Enzyme N6-(dihydrolipoyl)lysine + [Fe-S] cluster scaffold protein + 2 Hydrogen sulfide + 4 Fe2+ + 2 L-Methionine + 2 5'-Deoxyadenosine + 2 Oxidized [2Fe-2S] ferredoxin (R12423, EC 2.8.1.8). Catalysed by lipoyl synthase: lipA-1 (CYB_1117), lipA-2 (CYB_2905).
3. From the substrate of step 1: Octanoyl-[acp] <=> [Glycine cleavage system H]-N6-octanoyl-L-lysine. Octanoyl-[acp] + Glycine cleavage system H <=> [Glycine cleavage system H]-N6-octanoyl-L-lysine + Acyl-carrier protein (R12428, EC 2.3.1.181). Catalysed by lipoyl(octanoyl) transferase: lipB.
4. [Glycine cleavage system H]-N6-octanoyl-L-lysine <=> Dihydrolipoylprotein. [Glycine cleavage system H]-N6-octanoyl-L-lysine + [Fe-S] cluster scaffold protein carrying a [4Fe-4S]2+ cluster + 2 S-Adenosyl-L-methionine + 2 Reduced [2Fe-2S] ferredoxin + 8 H+ <=> Dihydrolipoylprotein + [Fe-S] cluster scaffold protein + 2 Hydrogen sulfide + 4 Fe2+ + 2 L-Methionine + 2 5'-Deoxyadenosine + 2 Oxidized [2Fe-2S] ferredoxin (R12424, EC 2.8.1.8). Catalysed by lipoyl synthase: lipA-1, lipA-2.

Zeaxanthin biosynthesis, lycopene => beta-carotene => zeaxanthin (module M01045, complete in this genome)
1. Lycopene <=> gamma-Carotene (R05341, EC 5.5.1.19). Catalysed by lycopene cyclase CruA: CYB_0376; lycopene cyclase CruP: CYB_2530.
2. gamma-Carotene <=> beta-Carotene (R03824, EC 5.5.1.19). Catalysed by lycopene cyclase CruA: CYB_0376; lycopene cyclase CruP: CYB_2530.
3. beta-Carotene => beta-Cryptoxanthin. beta-Carotene + 2 Reduced ferredoxin + H+ + Oxygen <=> beta-Cryptoxanthin + 2 Oxidized ferredoxin + H2O (R07558, EC 1.14.13.-). Catalysed by beta-carotene hydroxylase: CYB_0102.
4. beta-Cryptoxanthin => Zeaxanthin. beta-Cryptoxanthin + 2 Reduced ferredoxin + H+ + Oxygen <=> Zeaxanthin + 2 Oxidized ferredoxin + H2O (R07559, EC 1.14.13.-). Catalysed by beta-carotene hydroxylase: CYB_0102.

C10-C20 isoprenoid biosynthesis, bacteria (module M00364, complete in this genome)
1. Dimethylallyl diphosphate + Isopentenyl diphosphate <=> Geranyl diphosphate. Dimethylallyl diphosphate + Isopentenyl diphosphate <=> Diphosphate + Geranyl diphosphate (R01658, EC 2.5.1.1). Catalysed by geranylgeranyl diphosphate synthase, type II: crtE (CYB_1859).
2. Geranyl diphosphate + Isopentenyl diphosphate <=> trans,trans-Farnesyl diphosphate. Geranyl diphosphate + Isopentenyl diphosphate <=> Diphosphate + trans,trans-Farnesyl diphosphate (R02003, EC 2.5.1.10). Catalysed by geranylgeranyl diphosphate synthase, type II: crtE.
3. trans,trans-Farnesyl diphosphate + Isopentenyl diphosphate <=> Geranylgeranyl diphosphate. trans,trans-Farnesyl diphosphate + Isopentenyl diphosphate <=> Diphosphate + Geranylgeranyl diphosphate (R02061, EC 2.5.1.29). Catalysed by geranylgeranyl diphosphate synthase, type II: crtE.

Proline biosynthesis, glutamate => proline (module M00015, complete in this genome)
1. L-Glutamate <=> L-Glutamyl 5-phosphate. ATP + L-Glutamate <=> ADP + L-Glutamyl 5-phosphate (R00239, EC 2.7.2.11). Catalysed by glutamate 5-kinase: proB (CYB_0519).
2. L-Glutamyl 5-phosphate <=> L-Glutamate 5-semialdehyde. L-Glutamate 5-semialdehyde + Orthophosphate + NADP+ <=> L-Glutamyl 5-phosphate + NADPH + H+ (R03313, EC 1.2.1.41). Catalysed by glutamate-5-semialdehyde dehydrogenase: CYB_0553, proA (CYB_0823).
3. L-Glutamate 5-semialdehyde <=> (S)-1-Pyrroline-5-carboxylate. L-Glutamate 5-semialdehyde <=> (S)-1-Pyrroline-5-carboxylate + H2O (R03314). Non-enzymatic.
4. (S)-1-Pyrroline-5-carboxylate <=> L-Proline. L-Proline + NADP+ <=> (S)-1-Pyrroline-5-carboxylate + NADPH + H+ (R01251, EC 1.5.1.2). Catalysed by pyrroline-5-carboxylate reductase: proC (CYB_1749).

UDP-Xyl/L-Ara biosynthesis, UDP-Glc => UDP-Xyl => UDP-L-Ala (module M00997, complete in this genome)
1. UDP-glucose <=> UDP-glucuronate. UDP-glucose + H2O + 2 NAD+ <=> UDP-glucuronate + 2 NADH + 2 H+ (R00286, EC 1.1.1.22). Catalysed by UDPglucose 6-dehydrogenase: CYB_1930.
2. UDP-glucuronate <=> UDP-D-xylose. UDP-glucuronate <=> UDP-D-xylose + CO2 (R01384, EC 4.1.1.35). Catalysed by UDP-glucuronate decarboxylase: CYB_1929.
3. UDP-D-xylose <=> UDP-L-arabinose. UDP-L-arabinose <=> UDP-D-xylose (R01473, EC 5.1.3.5). Catalysed by UDP-arabinose 4-epimerase: galE (CYB_2194).

Sulfoquinovosyldiacylglycerol (SQDG) biosynthesis, glucose-1P => SQDG (module M01048, complete in this genome)
1. D-Glucose 1-phosphate <=> UDP-glucose. Reaction R00289 (CYB_1549), as in step 1 of module M00854.
2. UDP-glucose <=> UDP-6-sulfoquinovose. UDP-glucose + Sulfite <=> UDP-6-sulfoquinovose + H2O (R05775, EC 3.13.1.1). Catalysed by UDP-sulfoquinovose synthase: CYB_0060.
3. UDP-6-sulfoquinovose + 1,2-Diacyl-sn-glycerol <=> Sulfoquinovosyldiacylglycerol. UDP-6-sulfoquinovose + 1,2-Diacyl-sn-glycerol <=> Sulfoquinovosyldiacylglycerol + UDP (R06867). Catalysed by sulfoquinovosyltransferase: CYB_2399.

Cysteine biosynthesis, serine => cysteine (module M00021, complete in this genome)
1. L-Serine <=> O-Acetyl-L-serine. L-Serine + Acetyl-CoA <=> O-Acetyl-L-serine + CoA (R00586, EC 2.3.1.30). Catalysed by serine O-acetyltransferase: cysE (CYB_2852).
2. O-Acetyl-L-serine + Hydrogen sulfide <=> L-Cysteine. O-Acetyl-L-serine + Hydrogen sulfide <=> L-Cysteine + Acetate (R00897, EC 2.5.1.47). Catalysed by cysteine synthase: cysK (CYB_1982).

Assimilatory nitrate reduction, nitrate => ammonia (module M00531, complete in this genome)
1. Nitrate <=> Nitrite. Nitrite + H2O + 2 Oxidized ferredoxin <=> Nitrate + 2 Reduced ferredoxin (R00791, EC 1.7.7.2). Catalysed by ferredoxin-nitrate reductase: narB (CYB_0040).
2. Nitrite <=> Ammonia. Ammonia + 2 H2O + 6 Oxidized ferredoxin <=> Nitrite + 6 Reduced ferredoxin + 6 H+ (R00790, EC 1.7.7.1). Catalysed by ferredoxin-nitrite reductase: nirA (CYB_0034).

Proline degradation, proline => glutamate (module M00970, complete in this genome)
1. L-Proline <=> (S)-1-Pyrroline-5-carboxylate. L-Proline + Quinone <=> (S)-1-Pyrroline-5-carboxylate + Hydroquinone (R01253, EC 1.5.5.2). Catalysed by RHH-type transcriptional regulator, proline utilization regulon repressor / proline dehydrogenase / delta 1-pyrroline-5-carboxylate dehydrogenase: CYB_0516.
2. (S)-1-Pyrroline-5-carboxylate <=> L-Glutamate 5-semialdehyde. L-Glutamate 5-semialdehyde <=> (S)-1-Pyrroline-5-carboxylate + H2O (R03314). Non-enzymatic.
3. L-Glutamate 5-semialdehyde <=> L-Glutamate. L-Glutamate 5-semialdehyde + NADP+ + H2O <=> L-Glutamate + NADPH + H+ (R13148, EC 1.2.1.88). Catalysed by RHH-type transcriptional regulator, proline utilization regulon repressor / proline dehydrogenase / delta 1-pyrroline-5-carboxylate dehydrogenase: CYB_0516.

GDP-L-Fuc biosynthesis, GDP-Man => GDP-L-Fuc (module M01016, complete in this genome)
1. GDP-mannose <=> GDP-4-dehydro-6-deoxy-D-mannose. GDP-mannose <=> GDP-4-dehydro-6-deoxy-D-mannose + H2O (R00888, EC 4.2.1.47). Catalysed by GDPmannose 4,6-dehydratase: gmd (CYB_1095).
2. GDP-4-dehydro-6-deoxy-D-mannose <=> GDP-L-fucose. GDP-L-fucose + NADP+ <=> GDP-4-dehydro-6-deoxy-D-mannose + NADPH + H+ (R05692, EC 1.1.1.271). Catalysed by GDP-L-fucose synthase: CYB_1556.

Cobalamin biosynthesis, anaerobic, uroporphyrinogen III => sirohydrochlorin => cobyrinate a,c-diamide (module M00924, partly present)
1. Uroporphyrinogen III <=> Precorrin 2. 2 S-Adenosyl-L-methionine + Uroporphyrinogen III <=> 2 S-Adenosyl-L-homocysteine + Precorrin 2 (R03194, EC 2.1.1.107). Catalysed by uroporphyrin-III C-methyltransferase: cobA (CYB_1040); uroporphyrinogen III methyltransferase / synthase: cobA_hemD.
2. Precorrin 2 <=> Sirohydrochlorin. Reaction R03947. No gene is listed for this step.
3. Sirohydrochlorin <=> Cobalt-sirohydrochlorin. Sirohydrochlorin + Cobalt ion <=> Cobalt-sirohydrochlorin + 2 H+ (R05807, EC 4.99.1.3). Catalysed by sirohydrochlorin cobaltochelatase: CYB_1039, cbiX (CYB_2347).
4. Cobalt-sirohydrochlorin <=> Cobalt-factor III. Cobalt-sirohydrochlorin + S-Adenosyl-L-methionine <=> Cobalt-factor III + S-Adenosyl-L-homocysteine (R05808, EC 2.1.1.151). Catalysed by precorrin-2/cobalt-factor-2 C20-methyltransferase: cobI (CYB_2189).
5. Cobalt-factor III <=> Cobalt-precorrin 4. S-Adenosyl-L-methionine + Cobalt-factor III + Reduced acceptor <=> S-Adenosyl-L-homocysteine + Cobalt-precorrin 4 + Acceptor (R11580, EC 2.1.1.272). Catalysed by cobalt-precorrin 5A hydrolase / cobalt-factor III methyltransferase / precorrin-3B C17-methyltransferase: cbiG_cobJ (CYB_0397).
6. Cobalt-precorrin 4 <=> Cobalt-precorrin 5A. Cobalt-precorrin 4 + S-Adenosyl-L-methionine <=> Cobalt-precorrin 5A + S-Adenosyl-L-homocysteine (R05810, EC 2.1.1.271). Catalysed by precorrin-4/cobalt-precorrin-4 C11-methyltransferase: cobM (CYB_2708).
7. Cobalt-precorrin 5A <=> Cobalt-precorrin 5B. Cobalt-precorrin 5A + H2O <=> Cobalt-precorrin 5B + Acetaldehyde (R07772, EC 3.7.1.12). Catalysed by cobalt-precorrin 5A hydrolase / cobalt-factor III methyltransferase / precorrin-3B C17-methyltransferase: cbiG_cobJ.
8. Cobalt-precorrin 5B <=> Cobalt-precorrin 6. Cobalt-precorrin 5B + S-Adenosyl-L-methionine <=> Cobalt-precorrin 6 + S-Adenosyl-L-homocysteine (R07773, EC 2.1.1.195). Catalysed by cobalt-precorrin-5B (C1)-methyltransferase: cbiD (CYB_2767).
